Vitamin B12 metabolism in Escherichia coli O104 H4 str 11 02913
Subsystem of AGORA2 Escherichia coli O104 H4 str 11 02913, a genome-scale metabolic model of Escherichia coli O104 H4 str 11 02913, version 2.01. It holds 21 reactions and 14 genes.

reaction | equation | compartment | EC | gene rule | PMID
ADCOBASr: adenosylcobinamide amidohydrolase | adenosyl-cobyric acid + 1-Aminopropan-2-ol <-> Adenosyl cobinamide + H2O | cytosol | 3.5.1.90 | WP_001386777.1 | -
ADOCBIK: Adenosyl cobinamide kinase | Adenosyl cobinamide + ATP -> Adenosyl cobinamide phosphate + ADP + H+ | cytosol | 2.7.1.156 | BAE57_RS23875 or (BAE57_RS12435 or WP_000951795.1) | -
ACBIPGT: Adenosyl cobinamide phosphate guanyltransferase | Adenosyl cobinamide phosphate + GTP + H+ -> Adenosine-GDP-cobinamide + Diphosphate | cytosol | 2.7.1.156 | 1240774.3.4779_35.peg | -
ADOCBLS: Adenosylcobalamin 5-phosphate synthase | Adenosine-GDP-cobinamide + N1-(alpha-D-ribosyl)-5,6-dimethylbenzimidazole -> Adenosylcobalamin + GMP + H+ | cytosol | 3.1.3.73 | 1240774.3.4778_37.peg | -
CBLAT: cob(I)alamin adenosyltransferase | ATP + Cob(I)alamin + H+ <-> Adenosylcobalamin + triphosphate(5-) | cytosol | 2.5.1.17 | - | -
CBIAT: Cobinamide adenyltransferase | ATP + Cobinamide + H+ <-> Adenosyl cobinamide + triphosphate(5-) | cytosol | 2.5.1.17 | BAE57_RS18825 | -
ADOCBIK2: Adenosyl cobinamide kinase (GTP) | Adenosyl cobinamide + GTP -> Adenosyl cobinamide phosphate + GDP + H+ | cytosol | 2.7.1.156 | BAE57_RS23875 or (BAE57_RS12435 or WP_000951795.1) | -
ADCPS1: adenosylcobinamide-phosphate synthase | adenosyl-cobyric acid + 1-Aminopropan-2-ol + ATP -> Adenosyl cobinamide + ADP + H+ + phosphate | cytosol | 6.3.1.10 | 1240774.3.163.peg | -
ADCPS2: adenosylcobinamide-phosphate synthase | adenosyl-cobyric acid + D-1-Aminopropan-2-ol O-phosphate + ATP -> Adenosyl cobinamide phosphate + ADP + H+ + phosphate | cytosol | 6.3.1.10 | 1240774.3.163.peg | -
CPC4MT: precorrin-4 C11-methyltransferase | S-Adenosyl-L-methionine + cobalt-precorrin 4 -> S-Adenosyl-L-homocysteine + cobalt-precorrin 5 + H+ | cytosol | 2.1.1.133 | - | -
P1CM: S adenosyl L methionine precorrin 1 C methyltransferase | S-Adenosyl-L-methionine + Precorrin 1 <-> S-Adenosyl-L-homocysteine + dihydrosirohydrochlorin | cytosol | - | BAE57_RS05675 | -
UPP3MT3: S adenosyl L methionine uroporphyrinogen III C methyltransferase | S-Adenosyl-L-methionine + Uroporphyrinogen III <-> S-Adenosyl-L-homocysteine + H+ + Precorrin 1 | cytosol | - | BAE57_RS05675 | -
SHCHD2: sirohydrochlorin dehydrogenase (NAD) | dihydrosirohydrochlorin + NAD+ -> H+ + NADH + sirohydrochlorin | cytosol | 1.3.1.76, 2.1.1.107 | 1240774.3.1157_1.peg or 1240774.3.1157_1.peg | -
SHCHF: sirohydrochlorin ferrochelatase | Fe2+ + sirohydrochlorin -> 3 H+ + Siroheme | cytosol | 2.1.1.107, 1.3.1.76, 4.99.1.4 | BAE57_RS05675 | -
CPC5MT: precorrin-5 C1-methyltransferase | S-Adenosyl-L-methionine + cobalt-precorrin 5 + H2O -> Acetaldehyde + S-Adenosyl-L-homocysteine + cobalt-precorrin 6 + H+ | cytosol | 2.1.1.- | - | -
CPPPGO2: Oxygen Independent coproporphyrinogen-III oxidase | 2 S-Adenosyl-L-methionine + Coproporphyrinogen III -> 2 CO2 + 2 5-Deoxyadenosine + 2 L-methionine + Protoporphyrinogen IX | cytosol | 1.3.99.22 | BAE57_RS08815 | -
PPPGO3: protoporphyrinogen oxidase (anaerobic) | 3 Fumarate + Protoporphyrinogen IX -> Protoporphyrin + 3 Succinate | cytosol | 1.3.3.4 | BAE57_RS08720 | -
CYRDAR: cob(II)yrinic acid a,c-diamide reductase | 2 Cob(II)yrinate a,c diamide + NADH -> 2 Cob(I)yrinate a,c diamide + H+ + NAD+ | cytosol | 1.16.8.1 | - | -
CYRDAAT: cob(I)yrinic acid a,c-diamide adenosyltransferase | ATP + Cob(I)yrinate a,c diamide + H+ -> Adenosyl cobyrinate diamide + triphosphate(5-) | cytosol | 2.5.1.17 | 1240774.3.3791_29.peg | -
LTHRK: L threonine kinase | ATP + L-threonine -> ADP + H+ + L-Threonine O-3-phosphate | cytosol | 2.7.1.177 | - | -
RZ5PP: alpha-ribazole 5-phosphate phosphatase | N1-(5-Phospho-alpha-D-ribosyl)-5,6-dimethylbenzimidazole + H2O -> phosphate + N1-(alpha-D-ribosyl)-5,6-dimethylbenzimidazole | cytosol | 3.1.3.- | BAE57_RS15360 | -

Genes: 1240774.3.4779_35.peg, WP_001386777.1, 1240774.3.163.peg, BAE57_RS23875, BAE57_RS12435, WP_000951795.1, 1240774.3.4778_37.peg, BAE57_RS18825, BAE57_RS08815, 1240774.3.3791_29.peg, BAE57_RS05675, BAE57_RS08720, BAE57_RS15360, 1240774.3.1157_1.peg